# Biosynthesis of cofactors - Dipodomys merriami (Merriam's kangaroo rat)
KEGG pathway dmer01240
Organism: Dipodomys merriami (Merriam's kangaroo rat) (Eukaryotes > Animals > Mammals > Rodents)
The steps and any description are KEGG's general ones. This genome's genes are matched to them by orthology.
Only part of this genome's gene assignments is listed here.
Class: Pathway map

[Ascorbate biosynthesis, animals, glucose-1P => ascorbate (module M00129, complete in this genome)]
(1) D-Glucose 1-phosphate => UDP-glucose. UTP + D-Glucose 1-phosphate <=> Diphosphate + UDP-glucose (R00289, EC 2.7.7.9). Catalysed by UTP--glucose-1-phosphate uridylyltransferase: 138815256, 138839050.
(2) UDP-glucose => UDP-glucuronate. UDP-glucose + H2O + 2 NAD+ <=> UDP-glucuronate + 2 NADH + 2 H+ (R00286, EC 1.1.1.22). Catalysed by UDPglucose 6-dehydrogenase: Ugdh (138821090).
(3) UDP-glucuronate => beta-D-Glucuronoside. UDP-glucuronate + ROH <=> UDP + beta-D-Glucuronoside (R01383, EC 2.4.1.17). Catalysed by glucuronosyltransferase: 138820565, 138820870, 138820876, 138821019.
(4) beta-D-Glucuronoside => D-Glucuronate. H2O + beta-D-Glucuronoside <=> D-Glucuronate + Alcohol (R01478, EC 3.2.1.31). Catalysed by beta-glucuronidase: Gusb (138836922).
(5) D-Glucuronate => L-Gulonate. L-Gulonate + NADP+ <=> D-Glucuronate + NADPH + H+ (R01481, EC 1.1.1.2). Catalysed by alcohol dehydrogenase (NADP+): Akr1a1 (138803399), 138823617.
(6) L-Gulonate => L-Gulono-1,4-lactone. L-Gulono-1,4-lactone + H2O <=> L-Gulonate (R02933, EC 3.1.1.17). Catalysed by gluconolactonase: Rgn (138840386).
(7) L-Gulono-1,4-lactone => Ascorbate. L-Gulono-1,4-lactone + Oxygen <=> L-xylo-Hexulonolactone + Hydrogen peroxide (R03184, EC 1.1.3.8). Catalysed by L-gulonolactone oxidase: 138823396. Then: Ascorbate <=> L-xylo-Hexulonolactone (R00647). Non-enzymatic. Alternatively: L-Gulono-1,4-lactone + Oxygen <=> Ascorbate + Hydrogen peroxide (R10053, EC 1.1.3.8). Catalysed by L-gulonolactone oxidase: 138823396.

[Heme biosynthesis, animals and fungi, glycine => heme (module M00868, complete in this genome)]
(1) Glycine => 5-Aminolevulinate. Succinyl-CoA + Glycine <=> 5-Aminolevulinate + CoA + CO2 (R00830, EC 2.3.1.37). Catalysed by 5-aminolevulinate synthase: 138815959.
(2) 5-Aminolevulinate => Porphobilinogen. 2 5-Aminolevulinate <=> Porphobilinogen + 2 H2O (R00036, EC 4.2.1.24). Catalysed by porphobilinogen synthase: Alad (138820358), 138820451.
(3) Porphobilinogen => Hydroxymethylbilane. Reaction R00084.
(4) Hydroxymethylbilane => Uroporphyrinogen III. Hydroxymethylbilane <=> Uroporphyrinogen III + H2O (R03165, EC 4.2.1.75). Catalysed by uroporphyrinogen-III synthase: 138803981.
(5) Uroporphyrinogen III => Coproporphyrinogen III. Reaction R03197.
(6) Coproporphyrinogen III => Protoporphyrinogen IX. Coproporphyrinogen III + Oxygen <=> Protoporphyrinogen IX + 2 CO2 + 2 H2O (R03220, EC 1.3.3.3). Catalysed by coproporphyrinogen III oxidase: Cpox (138832418).
(7) Protoporphyrinogen IX => Protoporphyrin. Protoporphyrinogen IX + 3 Oxygen <=> Protoporphyrin + 3 Hydrogen peroxide (R03222, EC 1.3.3.4). Catalysed by protoporphyrinogen/coproporphyrinogen III oxidase: Ppox (138812213).
(8) Protoporphyrin => Heme. Protoporphyrin + Fe2+ <=> Heme + 2 H+ (R00310, EC 4.98.1.1). Catalysed by protoporphyrin/coproporphyrin ferrochelatase: Fech (138831969).

[NAD biosynthesis, tryptophan => quinolinate => NAD (module M00912, complete in this genome)]
(1) L-Tryptophan => L-Formylkynurenine. L-Tryptophan + Oxygen <=> L-Formylkynurenine (R00678, EC 1.13.11.11, 1.13.11.52). Catalysed by tryptophan 2,3-dioxygenase: Tdo2 (138820704), 138837105; indoleamine 2,3-dioxygenase: Ido2 (138823151), Ido1 (138823152).
(2) L-Formylkynurenine => L-Kynurenine. L-Formylkynurenine + H2O <=> Formate + L-Kynurenine (R01959, EC 3.5.1.9). Catalysed by arylformamidase: Afmid (138807285).
(3) L-Kynurenine => 3-Hydroxy-L-kynurenine. Reaction R01960.
(4) 3-Hydroxy-L-kynurenine => 3-Hydroxyanthranilate. 3-Hydroxy-L-kynurenine + H2O <=> 3-Hydroxyanthranilate + L-Alanine (R02668, EC 3.7.1.3). Catalysed by kynureninase: Kynu (138828059).
(5) 3-Hydroxyanthranilate => 2-Amino-3-carboxymuconate semialdehyde. 3-Hydroxyanthranilate + Oxygen <=> 2-Amino-3-carboxymuconate semialdehyde (R02665, EC 1.13.11.6). Catalysed by 3-hydroxyanthranilate 3,4-dioxygenase: Haao (138829234).
(6) 2-Amino-3-carboxymuconate semialdehyde => Quinolinate. Quinolinate + H2O <=> 2-Amino-3-carboxymuconate semialdehyde (R04293). Non-enzymatic.
(7) Quinolinate => Nicotinate D-ribonucleotide. Reaction R03348.
(8) Nicotinate D-ribonucleotide => Deamino-NAD+. ATP + Nicotinate D-ribonucleotide <=> Diphosphate + Deamino-NAD+ (R03005, EC 2.7.7.1, 2.7.7.18). Catalysed by nicotinamide mononucleotide adenylyltransferase: Nmnat3 (138816022), Nmnat2 (138835767), Nmnat1 (138838156).
(9) Deamino-NAD+ => NAD+. ATP + Deamino-NAD+ + L-Glutamine + H2O <=> AMP + Diphosphate + NAD+ + L-Glutamate (R00257, EC 6.3.5.1). Catalysed by NAD+ synthase (glutamine-hydrolysing): Nadsyn1 (138818671).

[Coenzyme A biosynthesis, pantothenate => CoA (module M00120, complete in this genome)]
(1) Pantothenate => D-4'-Phosphopantothenate. ATP + Pantothenate <=> ADP + D-4'-Phosphopantothenate (R03018, EC 2.7.1.33). Catalysed by type II pantothenate kinase: Pank3 (138808019), Pank2 (138816776).
(2) D-4'-Phosphopantothenate => (R)-4'-Phosphopantothenoyl-L-cysteine. ATP + D-4'-Phosphopantothenate + L-Cysteine <=> AMP + Diphosphate + (R)-4'-Phosphopantothenoyl-L-cysteine (R04230, EC 6.3.2.51). Catalysed by phosphopantothenate---cysteine ligase (ATP): 138803462, Ppcs (138823675).
(3) (R)-4'-Phosphopantothenoyl-L-cysteine => Pantetheine 4'-phosphate. (R)-4'-Phosphopantothenoyl-L-cysteine <=> Pantetheine 4'-phosphate + CO2 (R03269, EC 4.1.1.36). Catalysed by phosphopantothenoylcysteine decarboxylase: Ppcdc (138841901).
(4) Pantetheine 4'-phosphate => Dephospho-CoA. ATP + Pantetheine 4'-phosphate <=> Diphosphate + Dephospho-CoA (R03035, EC 2.7.7.3). Catalysed by phosphopantetheine adenylyltransferase / dephospho-CoA kinase: Coasy (138830983).
(5) Dephospho-CoA => CoA. ATP + Dephospho-CoA <=> ADP + CoA (R00130, EC 2.7.1.24). Catalysed by phosphopantetheine adenylyltransferase / dephospho-CoA kinase: Coasy.

[Molybdenum cofactor biosynthesis, GTP => molybdenum cofactor (module M00880, complete in this genome)]
(1) GTP => (8S)-3',8-Cyclo-7,8-dihydroguanosine 5'-triphosphate. GTP + S-Adenosyl-L-methionine + Reduced acceptor <=> (8S)-3',8-Cyclo-7,8-dihydroguanosine 5'-triphosphate + 5'-Deoxyadenosine + L-Methionine + Acceptor (R09394, EC 4.1.99.22). Catalysed by GTP 3',8-cyclase / cyclic pyranopterin monophosphate synthase: Mocs1 (138828093).
(2) (8S)-3',8-Cyclo-7,8-dihydroguanosine 5'-triphosphate => Precursor Z. (8S)-3',8-Cyclo-7,8-dihydroguanosine 5'-triphosphate + H2O <=> Precursor Z + Diphosphate (R11372, EC 4.6.1.17). Catalysed by GTP 3',8-cyclase / cyclic pyranopterin monophosphate synthase: Mocs1.
(3) Precursor Z => Molybdopterin. Precursor Z + 2 Thiocarboxy-[sulfur-carrier protein] <=> Molybdopterin + 2 Sulfur-carrier protein (R09395, EC 2.8.1.12). Catalysed by molybdopterin synthase catalytic subunit: Mocs2 (138840782).
(4) Molybdopterin => Adenylated molybdopterin. ATP + Molybdopterin <=> Diphosphate + Adenylated molybdopterin (R09726, EC 2.7.7.75). Catalysed by gephyrin: Gphn (138833301).
(5) Adenylated molybdopterin => Molybdoenzyme molybdenum cofactor. Adenylated molybdopterin + Molybdate <=> Molybdoenzyme molybdenum cofactor + AMP + H2O (R09735, EC 2.10.1.1). Catalysed by gephyrin: Gphn.

[Adenine ribonucleotide biosynthesis, IMP => ADP,ATP (module M00049, complete in this genome)]
(1) IMP => N6-(1,2-Dicarboxyethyl)-AMP. Reaction R01135.
(2) N6-(1,2-Dicarboxyethyl)-AMP => AMP. N6-(1,2-Dicarboxyethyl)-AMP <=> Fumarate + AMP (R01083, EC 4.3.2.2). Catalysed by adenylosuccinate lyase: Adsl (138811772).
(3) AMP => ADP. ATP + AMP <=> 2 ADP (R00127, EC 2.7.4.3). Catalysed by adenylate kinase: 138817708, Ak4 (138829475); adenylate/nucleoside-diphosphate kinase: Ak9 (138819079). Alternatively: Nucleoside triphosphate + AMP <=> NDP + ADP (R00333, EC 2.7.4.10). Catalysed by nucleoside-triphosphate--adenylate kinase: Ak3 (138836956).
(4) ADP => ATP. ATP + NDP <=> ADP + Nucleoside triphosphate (R00331, EC 2.7.4.6). Catalysed by nucleoside-diphosphate kinase: Nme6 (138823938), 138825418; adenylate/nucleoside-diphosphate kinase: Ak9.

[Lipoic acid biosynthesis, animals and bacteria, octanoyl-ACP => dihydrolipoyl-H => dihydrolipoyl-E2 (module M00883, complete in this genome)]
(1) Octanoyl-[acp] => [Glycine cleavage system H]-N6-octanoyl-L-lysine. Octanoyl-[acp] + Glycine cleavage system H <=> [Glycine cleavage system H]-N6-octanoyl-L-lysine + Acyl-carrier protein (R12428, EC 2.3.1.181). Catalysed by lipoyl(octanoyl) transferase 2: Lipt2 (138836172).
(2) [Glycine cleavage system H]-N6-octanoyl-L-lysine => Dihydrolipoylprotein. [Glycine cleavage system H]-N6-octanoyl-L-lysine + [Fe-S] cluster scaffold protein carrying a [4Fe-4S]2+ cluster + 2 S-Adenosyl-L-methionine + 2 Reduced [2Fe-2S] ferredoxin + 8 H+ <=> Dihydrolipoylprotein + [Fe-S] cluster scaffold protein + 2 Hydrogen sulfide + 4 Fe2+ + 2 L-Methionine + 2 5'-Deoxyadenosine + 2 Oxidized [2Fe-2S] ferredoxin (R12424, EC 2.8.1.8). Catalysed by lipoyl synthase: Lias (138820699).
(3) Dihydrolipoylprotein => Enzyme N6-(dihydrolipoyl)lysine. Dihydrolipoylprotein + Lipoyl-carrier protein E2 <=> Glycine cleavage system H + Enzyme N6-(dihydrolipoyl)lysine (R12432, EC 2.3.1.204). Catalysed by lipoyltransferase 1: Lipt1 (138804304), 138824173.

[Glutathione biosynthesis, glutamate => glutathione (module M00118, complete in this genome)]
(1) L-Glutamate => gamma-L-Glutamyl-L-cysteine. ATP + L-Glutamate + L-Cysteine <=> ADP + Orthophosphate + gamma-L-Glutamyl-L-cysteine (R00894, EC 6.3.2.2). Catalysed by glutamate---cysteine ligase catalytic subunit: Gclc (138823737); glutamate---cysteine ligase regulatory subunit: Gclm (138817256).
(2) gamma-L-Glutamyl-L-cysteine => Glutathione. ATP + gamma-L-Glutamyl-L-cysteine + Glycine <=> ADP + Orthophosphate + Glutathione (R00497, EC 6.3.2.3). Catalysed by glutathione synthase: Gss (138816914).

[De novo pyrimidine biosynthesis, glutamine (+ PRPP) => UMP (module M00051, partly present)]
(1) L-Glutamine => Carbamoyl phosphate. 2 ATP + L-Glutamine + HCO3- + H2O <=> 2 ADP + Orthophosphate + L-Glutamate + Carbamoyl phosphate (R00575, EC 6.3.5.5). Catalysed by carbamoyl-phosphate synthase / aspartate carbamoyltransferase / dihydroorotase: Cad (138829131).
(2) Carbamoyl phosphate => N-Carbamoyl-L-aspartate. Carbamoyl phosphate + L-Aspartate <=> Orthophosphate + N-Carbamoyl-L-aspartate (R01397, EC 2.1.3.2). Catalysed by carbamoyl-phosphate synthase / aspartate carbamoyltransferase / dihydroorotase: Cad.
(3) N-Carbamoyl-L-aspartate => (S)-Dihydroorotate. (S)-Dihydroorotate + H2O <=> N-Carbamoyl-L-aspartate (R01993, EC 3.5.2.3). Catalysed by carbamoyl-phosphate synthase / aspartate carbamoyltransferase / dihydroorotase: Cad.
(4) (S)-Dihydroorotate => Orotate. (S)-Dihydroorotate + Quinone <=> Orotate + Hydroquinone (R01868, EC 1.3.5.2). Catalysed by dihydroorotate dehydrogenase: Dhodh (138829726).
(5) Orotate + 5-Phospho-alpha-D-ribose 1-diphosphate => Orotidine 5'-phosphate. Orotidine 5'-phosphate + Diphosphate <=> Orotate + 5-Phospho-alpha-D-ribose 1-diphosphate (R01870, EC 2.4.2.10). Catalysed by uridine monophosphate synthetase: Umps (138832283).
(6) Orotidine 5'-phosphate => UMP. Orotidine 5'-phosphate <=> UMP + CO2 (R00965, EC 4.1.1.23). Catalysed by uridine monophosphate synthetase: Umps.

[NAD biosynthesis, aspartate => quinolinate => NAD (module M00115, partly present)]
(1) L-Aspartate => Iminoaspartate. L-Aspartate + NAD+ <=> Iminoaspartate + NADH + H+ (R07410, EC 1.4.1.21). Catalysed by aspartate dehydrogenase: Aspdh (138812751). Alternatively: L-Aspartate + NADP+ <=> Iminoaspartate + NADPH + H+ (R07407, EC 1.4.1.21). Catalysed by aspartate dehydrogenase: Aspdh.
(2) Iminoaspartate => Quinolinate. Reaction R04292.
(3) Quinolinate => Nicotinate D-ribonucleotide. Reaction R03348.
(4) Nicotinate D-ribonucleotide => Deamino-NAD+. Reaction R03005 (Nmnat3, Nmnat2, Nmnat1), as in step 8 of module M00912.
(5) Deamino-NAD+ => NAD+. Reaction R00257 (Nadsyn1), as in step 9 of module M00912.

[Lipoic acid biosynthesis, plants and bacteria, octanoyl-ACP => dihydrolipoyl-E2/H (module M00881, partly present)]
(1) Octanoyl-[acp] => [Lipoyl-carrier protein E2]-N6-octanoyl-L-lysine. Octanoyl-[acp] + Lipoyl-carrier protein E2 <=> [Lipoyl-carrier protein E2]-N6-octanoyl-L-lysine + Acyl-carrier protein (R12427, EC 2.3.1.181). Catalysed by lipoyltransferase 1: Lipt1, 138824173.
(2) [Lipoyl-carrier protein E2]-N6-octanoyl-L-lysine => Enzyme N6-(dihydrolipoyl)lysine. [Lipoyl-carrier protein E2]-N6-octanoyl-L-lysine + [Fe-S] cluster scaffold protein carrying a [4Fe-4S]2+ cluster + 2 S-Adenosyl-L-methionine + 2 Reduced [2Fe-2S] ferredoxin + 8 H+ <=> Enzyme N6-(dihydrolipoyl)lysine + [Fe-S] cluster scaffold protein + 2 Hydrogen sulfide + 4 Fe2+ + 2 L-Methionine + 2 5'-Deoxyadenosine + 2 Oxidized [2Fe-2S] ferredoxin (R12423, EC 2.8.1.8). Catalysed by lipoyl synthase: Lias.
(3) From the substrate of step 1: Octanoyl-[acp] => [Glycine cleavage system H]-N6-octanoyl-L-lysine. Reaction R12428 (Lipt2), as in step 1 of module M00883.
(4) [Glycine cleavage system H]-N6-octanoyl-L-lysine => Dihydrolipoylprotein. Reaction R12424 (Lias), as in step 2 of module M00883.

[Pyrimidine ribonucleotide biosynthesis, UMP => UDP/UTP,CDP/CTP (module M00052, partly present)]
(1) UMP <=> UDP. ATP + UMP <=> ADP + UDP (R00158, EC 2.7.4.14). Catalysed by UMP-CMP kinase: Cmpk1 (138803367).
(2) UDP <=> UTP. ATP + UDP <=> ADP + UTP (R00156, EC 2.7.4.6). Catalysed by nucleoside-diphosphate kinase: Nme6, 138825418; adenylate/nucleoside-diphosphate kinase: Ak9.
(3) UTP => CTP. Reaction R00571 or R00573.
(4) CTP <=> CDP. ATP + CDP <=> ADP + CTP (R00570, EC 2.7.4.6). Catalysed by nucleoside-diphosphate kinase: Nme6, 138825418; adenylate/nucleoside-diphosphate kinase: Ak9.

[C1-unit interconversion, eukaryotes (module M00141, partly present)]
(1) Tetrahydrofolate => 5,10-Methylenetetrahydrofolate. 5,10-Methylenetetrahydrofolate + Glycine + H2O <=> Tetrahydrofolate + L-Serine (R00945, EC 2.1.2.1). Catalysed by glycine hydroxymethyltransferase: Shmt2 (138803250), Shmt1 (138830810).
(2) 5,10-Methylenetetrahydrofolate <=> 5,10-Methenyltetrahydrofolate. Reaction R01220 or R01218.
(3) 5,10-Methenyltetrahydrofolate <=> 10-Formyltetrahydrofolate. Reaction R01655.
(4) 10-Formyltetrahydrofolate => Tetrahydrofolate. Tetrahydrofolate + Formate + ATP <=> ADP + Orthophosphate + 10-Formyltetrahydrofolate (R00943, EC 6.3.4.3). Catalysed by monofunctional C1-tetrahydrofolate synthase, mitochondrial: Mthfd1l (138819422).

[Further reactions]
L-Glutamate => L-Glutamyl-tRNA(Glu). tRNA(Glu) + L-Glutamate + ATP <=> L-Glutamyl-tRNA(Glu) + Diphosphate + AMP (R05578, EC 6.1.1.17). Catalysed by glutamyl-tRNA synthetase: Ears2 (138815058); bifunctional glutamyl/prolyl-tRNA synthetase: 138811960, Eprs1 (138827277).
Malonyl-[acp] methyl ester => 3-Ketoglutaryl-[acp] methyl ester. Malonyl-[acp] methyl ester + Malonyl-[acyl-carrier protein] <=> 3-Ketoglutaryl-[acp] methyl ester + CO2 + Acyl-carrier protein (R10115, EC 2.3.1.179). Catalysed by 3-oxoacyl-[acyl-carrier-protein] synthase II: Oxsm (138824687).
Glutaryl-[acp] methyl ester => 3-Ketopimeloyl-[acp] methyl ester. Glutaryl-[acp] methyl ester + Malonyl-[acyl-carrier protein] <=> 3-Ketopimeloyl-[acp] methyl ester + CO2 + Acyl-carrier protein (R10119, EC 2.3.1.179). Catalysed by 3-oxoacyl-[acyl-carrier-protein] synthase II: Oxsm.
Riboflavin => FMN. ATP + Riboflavin <=> ADP + FMN (R00549, EC 2.7.1.26). Catalysed by riboflavin kinase: Rfk (138837011).
FMN => FAD. ATP + FMN <=> Diphosphate + FAD (R00161, EC 2.7.7.2). Catalysed by FAD synthetase: 138815493, 138821480.
4-Hydroxybenzoate + all-trans-Polyprenyl diphosphate => 4-Hydroxy-3-polyprenylbenzoate. all-trans-Polyprenyl diphosphate + 4-Hydroxybenzoate <=> 4-Hydroxy-3-polyprenylbenzoate + Diphosphate (R05000, EC 2.5.1.39). Catalysed by 4-hydroxybenzoate polyprenyltransferase: Coq2 (138821014).
Coproporphyrinogen III => Coproporphyrin III. Coproporphyrinogen III + 3 Oxygen <=> Coproporphyrin III + 3 Hydrogen peroxide (R04178, EC 1.3.3.15). Catalysed by protoporphyrinogen/coproporphyrinogen III oxidase: Ppox.
Coproporphyrin III => Fe-coproporphyrin III. Fe-coproporphyrin III + 2 H+ <=> Coproporphyrin III + Fe2+ (R11329, EC 4.99.1.9). Catalysed by protoporphyrin/coproporphyrin ferrochelatase: Fech.
3,4-Dihydroxy-5-polyprenylbenzoate => 3-Methoxy-4-hydroxy-5-polyprenylbenzoate. 3,4-Dihydroxy-5-polyprenylbenzoate + S-Adenosyl-L-methionine <=> 3-Methoxy-4-hydroxy-5-polyprenylbenzoate + S-Adenosyl-L-homocysteine (R08771, EC 2.1.1.114). Catalysed by polyprenyldihydroxybenzoate methyltransferase / 3-demethylubiquinol 3-O-methyltransferase: Coq3 (138819499).
3-Methoxy-4-hydroxy-5-polyprenylbenzoate => 2-Polyprenyl-6-methoxyphenol. 3-Methoxy-4-hydroxy-5-polyprenylbenzoate <=> 2-Polyprenyl-6-methoxyphenol + CO2 (R08772, EC 4.1.1.130). Catalysed by 4-hydroxy-3-methoxy-5-polyprenylbenzoate decarboxylase: Coq4 (138822156).
2-Polyprenyl-3-methyl-5-hydroxy-6-methoxy-1,4-benzoquinone => Ubiquinone. 2-Polyprenyl-3-methyl-5-hydroxy-6-methoxy-1,4-benzoquinone + S-Adenosyl-L-methionine <=> Ubiquinone + S-Adenosyl-L-homocysteine (R08781, EC 2.1.1.64). Catalysed by polyprenyldihydroxybenzoate methyltransferase / 3-demethylubiquinol 3-O-methyltransferase: Coq3.
D-Fructose 6-phosphate => D-Mannose 6-phosphate. D-Mannose 6-phosphate <=> D-Fructose 6-phosphate (R00772, EC 5.3.1.8). Catalysed by mannose-6-phosphate isomerase: Mpi (138841905).
D-Mannose 6-phosphate <=> D-Mannose 1-phosphate (R01818, EC 5.4.2.8). Catalysed by phosphomannomutase: Pmm1 (138811798), Pmm2 (138814550).
Dihydropteroate => Dihydrofolate. ATP + Dihydropteroate + L-Glutamate <=> ADP + Orthophosphate + Dihydrofolate (R02237, EC 6.3.2.17). Catalysed by folylpolyglutamate synthase: Fpgs (138821806).
2-Oxo-3-hydroxy-4-phosphobutanoate <=> O-Phospho-4-hydroxy-L-threonine. O-Phospho-4-hydroxy-L-threonine + 2-Oxoglutarate <=> 2-Oxo-3-hydroxy-4-phosphobutanoate + L-Glutamate (R05085, EC 2.6.1.52). Catalysed by phosphoserine aminotransferase: Psat1 (138837022), 138841490.
Pyridoxine phosphate => Pyridoxal phosphate. Pyridoxine phosphate + Oxygen <=> Hydrogen peroxide + Pyridoxal phosphate (R00278, EC 1.4.3.5). Catalysed by pyridoxamine 5'-phosphate oxidase: Pnpo (138831105).
Thiamine => Thiamin diphosphate. ATP + Thiamine <=> AMP + Thiamin diphosphate (R00619, EC 2.7.6.2). Catalysed by thiamine pyrophosphokinase: Tpk1 (138809891).
L-Valine <=> 3-Methyl-2-oxobutanoic acid. L-Valine + 2-Oxoglutarate <=> 3-Methyl-2-oxobutanoic acid + L-Glutamate (R01214, EC 2.6.1.42). Catalysed by branched-chain amino acid aminotransferase: Bcat2 (138812821), Bcat1 (138820133).
3-Aminopropanal => beta-Alanine. 3-Aminopropanal + NAD+ + H2O <=> beta-Alanine + NADH + H+ (R00904, EC 1.2.1.3). Catalysed by aldehyde dehydrogenase (NAD+): 138816180.
Phylloquinol => Vitamin K1 epoxide. Gla protein + Vitamin K1 epoxide + H2O <=> Gla protein precursor + Phylloquinol + CO2 + Oxygen (R05144, EC 4.1.1.90). Catalysed by vitamin K-dependent gamma-carboxylase: Ggcx (138804693), 138825207.
Vitamin K1 epoxide => Phylloquinone. Phylloquinone + Oxidized dithiothreitol + H2O <=> Vitamin K1 epoxide + Dithiothreitol (R03511, EC 1.17.4.4). Catalysed by vitamin-K-epoxide reductase (warfarin-sensitive): 138814941, 138825562, Vkorc1l1 (138836923).
Heme O => Heme A. Heme O + H2O + 2 Acceptor <=> Heme A + 2 Reduced acceptor (R07412, EC 1.17.99.9). Catalysed by heme a synthase: Cox15 (138809151), 138826209.
GTP => 7,8-Dihydroneopterin 3'-triphosphate. GTP + H2O <=> 7,8-Dihydroneopterin 3'-triphosphate + Formate (R00424, EC 3.5.4.16). Catalysed by GTP cyclohydrolase IA: 138805127, Gch1 (138834438).
7,8-Dihydroneopterin 3'-triphosphate => 6-Pyruvoyltetrahydropterin. 7,8-Dihydroneopterin 3'-triphosphate <=> 6-Pyruvoyltetrahydropterin + Triphosphate (R04286, EC 4.2.3.12). Catalysed by 6-pyruvoyltetrahydropterin/6-carboxytetrahydropterin synthase: Pts (138838940).
6-Pyruvoyltetrahydropterin => Tetrahydrobiopterin. Tetrahydrobiopterin + 2 NADP+ <=> 6-Pyruvoyltetrahydropterin + 2 NADPH + 2 H+ (R08208, EC 1.1.1.153). Catalysed by sepiapterin reductase: Spr (138804625).
Menaquinol => 2,3-Epoxymenaquinone. 2,3-Epoxymenaquinone + Gla protein + H2O <=> Menaquinol + Gla protein precursor + CO2 + Oxygen (R09991, EC 4.1.1.90). Catalysed by vitamin K-dependent gamma-carboxylase: Ggcx, 138825207.
2,3-Epoxymenaquinone => Menaquinone. 2,3-Epoxymenaquinone + Dithiothreitol <=> Menaquinone + Oxidized dithiothreitol + H2O (R09992, EC 1.17.4.4). Catalysed by vitamin-K-epoxide reductase (warfarin-sensitive): 138814941, 138825562, Vkorc1l1.
NAD+ => NADP+. ATP + NAD+ <=> ADP + NADP+ (R00104, EC 2.7.1.23). Catalysed by NAD+ kinase: Nadk (138838055), Nadk2 (138840728).
Tetrahydrofolate <=> THF-L-glutamate. ATP + Tetrahydrofolate + L-Glutamate <=> ADP + Orthophosphate + THF-L-glutamate (R00942, EC 6.3.2.17). Catalysed by folylpolyglutamate synthase: Fpgs.
Enzyme N6-(dihydrolipoyl)lysine <=> Enzyme N6-(lipoyl)lysine. Enzyme N6-(dihydrolipoyl)lysine + NAD+ <=> Enzyme N6-(lipoyl)lysine + NADH + H+ (R07618, EC 1.8.1.4). Catalysed by dihydrolipoyl dehydrogenase: Dld (138809563).
Pyridoxal <=> Pyridoxal phosphate. Pyridoxal phosphate + H2O <=> Pyridoxal + Orthophosphate (R00173, EC 3.1.3.74). Catalysed by pyridoxal phosphatase: Pdxp (138811916); pyridoxal phosphate phosphatase PHOSPHO2: Phospho2 (138826200).
Pyridoxal <=> Pyridoxal phosphate. ATP + Pyridoxal <=> ADP + Pyridoxal phosphate (R00174, EC 2.7.1.35). Catalysed by pyridoxine kinase: Pdxk (138832570).
L-Methionine => S-Adenosyl-L-methionine. Orthophosphate + Diphosphate + S-Adenosyl-L-methionine <=> ATP + L-Methionine + H2O (R00177, EC 2.5.1.6). Catalysed by S-adenosylmethionine synthetase: Mat2a (138804694), Mat2b (138808011), 138825209, Mat1a (138825941).
Pyridoxine <=> Pyridoxine phosphate. ATP + Pyridoxine <=> ADP + Pyridoxine phosphate (R01909, EC 2.7.1.35). Catalysed by pyridoxine kinase: Pdxk.
Pyridoxine <=> Pyridoxine phosphate. Pyridoxine + Orthophosphate <=> Pyridoxine phosphate + H2O (R01911, EC 3.1.3.74). Catalysed by pyridoxal phosphatase: Pdxp; pyridoxal phosphate phosphatase PHOSPHO2: Phospho2.
Retinol <=> Retinal. Retinol + NAD+ <=> Retinal + NADH + H+ (R02124, EC 1.1.1.105). Catalysed by 17beta-estradiol 17-dehydrogenase / all-trans-retinol dehydrogenase (NAD+) / 3alpha(17beta)-hydroxysteroid dehydrogenase (NAD+): Hsd17b6 (138803088); all-trans-retinol dehydrogenase (NAD+): 138806236.
L-Cysteine => [Enzyme]-S-sulfanylcysteine. [Enzyme]-cysteine + L-Cysteine <=> [Enzyme]-S-sulfanylcysteine + L-Alanine (R07460, EC 2.8.1.7). Catalysed by cysteine desulfurase: Nfs1 (138816933).
Retinol <=> Retinal. Retinol + NADP+ <=> Retinal + NADPH + H+ (R08379, EC 1.1.1.300). Catalysed by short-chain dehydrogenase/reductase 3: Dhrs3 (138838194); retinol dehydrogenase 12: Rdh12 (138806476), 138809407; retinol dehydrogenase 13: Rdh13 (138812598).
THF-polyglutamate <=> THF-polyglutamate. ATP + THF-polyglutamate(n) + L-Glutamate <=> ADP + Orthophosphate + THF-polyglutamate(n+1) (R04241, EC 6.3.2.17). Catalysed by folylpolyglutamate synthase: Fpgs.
THF-polyglutamate => Tetrahydrofolate. THF-polyglutamate + (n-1) H2O <=> Tetrahydrofolate + (n-1) L-Glutamate (R04242, EC 3.4.19.9). Catalysed by gamma-glutamyl hydrolase: Ggh (138805751).

[Modules complete in this genome]
Ubiquinone biosynthesis, eukaryotes, 4-hydroxybenzoate + polyprenyl-PP => ubiquinone (M00128)
Ascorbate biosynthesis, animals, glucose-1P => ascorbate (M00129)
Adenine ribonucleotide biosynthesis, IMP => ADP,ATP (M00049)
Glutathione biosynthesis, glutamate => glutathione (M00118)
Coenzyme A biosynthesis, pantothenate => CoA (M00120)
Heme biosynthesis, animals and fungi, glycine => heme (M00868)
Tetrahydrobiopterin biosynthesis, GTP => BH4 (M00842)
Lipoic acid biosynthesis, eukaryotes, octanoyl-ACP => dihydrolipoyl-H (M00882)
Lipoic acid biosynthesis, animals and bacteria, octanoyl-ACP => dihydrolipoyl-H => dihydrolipoyl-E2 (M00883)
Molybdenum cofactor biosynthesis, GTP => molybdenum cofactor (M00880)
NAD biosynthesis, tryptophan => quinolinate => NAD (M00912)
